# Cardiolipin Biosynthesis CL(16:0/22:5(4Z,7Z,10Z,13Z,16Z)/22:5(7Z,10Z,13Z,16Z,19Z)/16:0) (SMP0068834, PW069847)

Organism: Mus musculus
Category: Metabolic

## Description
Cardiolipin (CL) is an important component of the inner mitochondrial membrane where it constitutes about 20% of the total lipid composition. It is essential for the optimal function of numerous enzymes that are involved in mitochondrial energy metabolism (Wikipedia). Cardiolipin biosynthesis occurs mainly in the mitochondria, but there also exists an alternative synthesis route for CDP-diacylglycerol that takes place in the endoplasmic reticulum. This second route may supplement this pathway. All membrane-localized enzymes are coloured dark green in the image. First, dihydroxyacetone phosphate (or glycerone phosphate) from glycolysis is used by the cytosolic enzyme glycerol-3-phosphate dehydrogenase [NAD(+)] to synthesize sn-glycerol 3-phosphate. Second, the mitochondrial outer membrane enzyme glycerol-3-phosphate acyltransferase esterifies an acyl-group to the sn-1 position of sn-glycerol 3-phosphate to form 1-acyl-sn-glycerol 3-phosphate (lysophosphatidic acid or LPA). Third, the enzyme 1-acyl-sn-glycerol-3-phosphate acyltransferase converts LPA into phosphatidic acid (PA or 1,2-diacyl-sn-glycerol 3-phosphate) by esterifying an acyl-group to the sn-2 position of the glycerol backbone. PA is then transferred to the inner mitochondrial membrane to continue cardiolipin synthesis. Fourth, magnesium-dependent phosphatidate cytidylyltransferase catalyzes the conversion of PA into CDP-diacylglycerol. Fifth, CDP-diacylglycerol--glycerol-3-phosphate 3-phosphatidyltransferase synthesizes phosphatidylglycerophosphate (PGP). Sixth, phosphatidylglycerophosphatase and protein-tyrosine phosphatase dephosphorylates PGP to form phosphatidylglycerol (PG). Last, cardiolipin synthase catalyzes the synthesis of cardiolipin by transferring a phosphatidyl group from a second CDP-diacylglycerol to PG. It requires a divalent metal cation cofactor.

## Steps
1. NADH + Dihydroxyacetone phosphate + Hydrogen Ion => NAD + Glycerol 3-phosphate; catalysed by Glycerol-3-phosphate dehydrogenase [NAD(+)], cytoplasmic (Gpd1)
2. Palmityl-CoA + Glycerol 3-phosphate => Coenzyme A + LPA(16:0/0:0); catalysed by Glycerol-3-phosphate acyltransferase 1, mitochondrial (Gpam)
3. Osbondoyl-CoA + LPA(16:0/0:0) => Coenzyme A + PA(16:0/22:5(4Z,7Z,10Z,13Z,16Z)); catalysed by 1-acyl-sn-glycerol-3-phosphate acyltransferase epsilon (Agpat5)
4. Transport: PA(16:0/22:5(4Z,7Z,10Z,13Z,16Z)) [Mitochondrial Outer Membrane] => PA(16:0/22:5(4Z,7Z,10Z,13Z,16Z)) [Mitochondrial Inner Membrane]
5. PA(16:0/22:5(4Z,7Z,10Z,13Z,16Z)) + Cytidine triphosphate => CDP-DG(16:0/22:5(4Z,7Z,10Z,13Z,16Z)) + Pyrophosphate; catalysed by Phosphatidate cytidylyltransferase 2 (Cds2); EC 2.7.7.41
6. CDP-DG(16:0/22:5(4Z,7Z,10Z,13Z,16Z)) + Glycerol 3-phosphate => Cytidine monophosphate + PGP(16:0/22:5(4Z,7Z,10Z,13Z,16Z)); catalysed by CDP-diacylglycerol--glycerol-3-phosphate 3-phosphatidyltransferase, mitochondrial (Pgs1); EC 2.7.8.5
7. Water + PGP(16:0/22:5(4Z,7Z,10Z,13Z,16Z)) => PG(16:0/22:5(4Z,7Z,10Z,13Z,16Z)) + Phosphate; catalysed by Phosphatidylglycerophosphatase and protein-tyrosine phosphatase 1 (Ptpmt1)
8. PG(16:0/22:5(4Z,7Z,10Z,13Z,16Z)) + CDP-DG(22:5(7Z,10Z,13Z,16Z,19Z)/16:0) => Cytidine monophosphate + CL(16:0/22:5(4Z,7Z,10Z,13Z,16Z)/22:5(7Z,10Z,13Z,16Z,19Z)/16:0); catalysed by Cardiolipin synthase (CMP-forming) (Crls1)

## Linked pathways
Glycolysis via Dihydroxyacetone phosphate

## Proteins
Glycerol-3-phosphate acyltransferase 1, mitochondrial (Gpam, Q61586); Phosphatidylglycerophosphatase and protein-tyrosine phosphatase 1 (Ptpmt1, Q66GT5); CDP-diacylglycerol--glycerol-3-phosphate 3-phosphatidyltransferase, mitochondrial (Pgs1, Q8BHF7); Phosphatidate cytidylyltransferase 2 (Cds2, Q99L43); 1-acyl-sn-glycerol-3-phosphate acyltransferase epsilon (Agpat5, Q9D1E8); Cardiolipin synthase (CMP-forming) (Crls1, Q80ZM8); Glycerol-3-phosphate dehydrogenase [NAD(+)], cytoplasmic (Gpd1, P13707)

## Metabolites
CDP-DG(16:0/22:5(4Z,7Z,10Z,13Z,16Z)); CDP-DG(22:5(7Z,10Z,13Z,16Z,19Z)/16:0); CL(16:0/22:5(4Z,7Z,10Z,13Z,16Z)/22:5(7Z,10Z,13Z,16Z,19Z)/16:0); Coenzyme A; Cytidine monophosphate; Cytidine triphosphate; Dihydroxyacetone phosphate; Glycerol 3-phosphate; Hydrogen Ion; LPA(16:0/0:0); NAD; NADH; Osbondoyl-CoA; PA(16:0/22:5(4Z,7Z,10Z,13Z,16Z)); PG(16:0/22:5(4Z,7Z,10Z,13Z,16Z)); PGP(16:0/22:5(4Z,7Z,10Z,13Z,16Z)); Palmityl-CoA; Phosphate; Pyrophosphate; Water